Peptidoglycan biosynthesis in an organism or community that the file does not name
Subsystem of album_for_community (mishakula-group/Dechloromonas_agitata_GSM), a genome-scale metabolic model of an organism or community that the file does not name. It holds 7 reactions and 5 genes.
The model file names no subsystems; reactions are grouped by the subsystem or pathway that their identifiers have in BiGG, VMH, KEGG or MetaCyc, so a group may be only a fragment of its pathway.

1. UDP-N-acetylmuramoyl-L-alanyl-D-glutamate:L-lysine ligase, EC 6.3.2.7
   ATP-c + L-Lysine-c + UDP-N-acetylmuramoyl-L-alanyl-D-glutamate-c -> H-e + ADP-c + Phosphate-e + UDP-N-acetylmuramoyl-L-alanyl-D-glutamyl-L-lysine-c  (cytosol)
   Genes: Malb_1283

2. Undecaprenyl-diphosphate phosphohydrolase, EC 3.6.1.27
   H2O-e + Bactoprenyl-diphosphate-c -> 2 H-e + Phosphate-e + Undecaprenylphosphate-c  (cytosol)
   Genes: Malb_2290

3. UDPMurAc(oyl-L-Ala-D-gamma-Glu-L-Lys-D-Ala-D-Ala):undecaprenyl-, EC 2.7.8.13
   Undecaprenylphosphate-c + UDPMurAcoyl-L-Ala-D-gamma-Glu-L-Lys-D-Ala-D-Ala-c <-> UMP-c + MurAcoyl-L-Ala-D-gamma-Glu-L-Lys-D-Ala-D-Ala-diphospho-undecaprenol-c  (cytosol)
   Genes: Malb_569

4. UDP-N-acetylglucosamine-N-acetylmuramyl-(pentapeptide)pyrophosphoryl-undecaprenol N-acetylglucosamine transferase, EC 2.4.1.227
   UDP-N-acetylglucosamine-c + MurAcoyl-L-Ala-D-gamma-Glu-L-Lys-D-Ala-D-Ala-diphospho-undecaprenol-c <-> UDP-c + Undecaprenyl-diphospho-N-acetylmuramoyl-N-acetylglucosamine-L-alanyl-gamma-D-glutamyl-L-lysyl-D-alanyl-D-alanine-c  (cytosol)
   Genes: Malb_80

5. Undecaprenyl-diphospho-N-acetylmuramoyl-(N-acetylglucosamine)-, EC 6.3.5.-
   ATP-c + NH3-e + Undecaprenyl-diphospho-N-acetylmuramoyl-N-acetylglucosamine-L-alanyl-gamma-D-glutamyl-L-lysyl-D-alanyl-D-alanine-c -> H-e + ADP-c + Phosphate-e + Undecaprenyl-diphospho-N-acetylmuramoyl-N-acetylglucosamine-L-alanyl-D-isoglutaminyl-L-lysyl-D-alanyl-D-alanine-c  (cytosol)
   Genes: Malb_1787

6. UDP-N-acetylglucosamine-N-acetylmuramyl-(pentapeptide)pyrophosphoryl-undecaprenol N-acetylglucosamine transferase, EC 2.4.1.227
   UDP-N-acetylglucosamine-c + Undecaprenyl-diphospho-N-acetylmuramoyl-L-alanyl-D-glutamyl-meso-2-6-diaminopimeloyl-D-alanyl-D-alanine-c <-> UDP-c + Undecaprenyl-diphospho-N-acetylmuramoyl-N-acetylglucosamine-L-ala-D-glu-meso-2-6-diaminopimeloyl-D-ala-D-ala-c  (cytosol)
   Genes: Malb_80

7. UDPMurAc(oyl-L-Ala-D-gamma-Glu-L-Lys-D-Ala-D-Ala):undecaprenyl-, EC 2.7.8.13
   Undecaprenylphosphate-c + UDP-N-acetylmuramoyl-L-alanyl-D-glutamyl-6-carboxy-L-lysyl-D-alanyl-D-alanine-c <-> Undecaprenyl-diphospho-N-acetylmuramoyl-L-alanyl-D-glutamyl-meso-2-6-diaminopimeloyl-D-alanyl-D-alanine-c + UMP-c  (cytosol)
   Genes: Malb_569